Galactose metabolism in Homo sapiens
Subsystem of blankName (saracardoso/Metabolic_Models), a genome-scale metabolic model of Homo sapiens. It holds 21 reactions and 29 genes.

1. MAR04130, EC 2.7.1.6
   ATP + galactose => ADP + alpha-D-galactose-1-phosphate + H+  (cytosol)
   Genes: GALK1 or GALK2

2. MAR04131, EC 2.7.7.12
   glucose-1-phosphate + UDP-galactose <=> alpha-D-galactose-1-phosphate + UDP-glucose  (cytosol)
   Genes: GALT

3. MAR08767, EC 2.7.7.12
   alpha-D-galactose-1-phosphate + H+ + UTP => PPi + UDP-galactose  (cytosol)
   Genes: GALT

4. MAR04128, EC 5.1.3.2
   UDP-galactose <=> UDP-glucose  (cytosol)
   Genes: GALE
   Evidence: PMID 191453, 845161

5. MAR04132, EC 2.7.7.12
   galactose-1-phosphate + UDP-glucose => glucose-1-phosphate + UDP-galactose  (cytosol)
   Genes: GALT
   Evidence: PMID 10993714

6. MAR03944, EC 2.7.7.9
   glucose-1-phosphate + H+ + UTP => PPi + UDP-glucose  (cytosol)
   Genes: UGP2
   Evidence: PMID 223665, 4433565, 4436332, 6318818, 6320876, 8612650

7. MAR04303, EC 3.2.1.10, 3.2.1.20, 3.2.1.48
   H2O + sucrose => fructose + glucose  (extracellular)
   Genes: SI or GAA or GANC or MGAM
   Evidence: PMID 12055199

8. MAR04832, EC 3.2.1.23
   3-keto-beta-D-galactose + glucose => 3-ketolactose + H2O  (extracellular)
   Genes: LCT and GLB1L and GLB1 and TMPPE
   Evidence: PMID 3109378 Closed in the default model.

9. MAR04831, EC 1.1.99.13
   lactose + NAD+ <=> 3-ketolactose + H+ + NADH  (extracellular)

10. MAR04414, EC 2.7.1.6
   ATP + galactose => ADP + galactose-1-phosphate + H+  (cytosol)
   Genes: GALK1 or GALK2 or FAM227B
   Evidence: PMID 8908517

11. MAR04415, EC 3.2.1.23, 3.2.1.108
   H2O + lactose => galactose + glucose  (extracellular)
   Genes: LCT and GLB1L and GLB1 and TMPPE
   Evidence: PMID 6786877 Closed in the default model.

12. MAR04416, EC 3.2.1.22, 3.2.1.23
   galactosylglycerol + H2O => galactose + glycerol  (extracellular)
   Genes: GLA or GLB1 or RPL36A
   Evidence: PMID 3569296 Closed in the default model.

13. MAR07674, EC 2.4.1.22
   glucose + UDP-galactose => H+ + lactose + UDP  (Golgi apparatus)
   Genes: B4GALT1 or B4GALT2 or LALBA Closed in the default model.

14. MAR08761, EC 2.7.1.3
   ATP + D-tagatose => ADP + D-tagatose-6-phosphate + H+  (cytosol)
   Genes: KHK

15. MAR04774, EC 2.7.1.11
   CDP + H+ + tagatose-1,6-bisphosphate <=> CTP + D-tagatose-6-phosphate  (cytosol)
   Genes: PFKP or PFKL or PFKM
   Evidence: PMID 131802, 1810251, 193556, 2987258, 6091737

16. MAR04775, EC 2.7.1.11
   D-tagatose-6-phosphate + ITP <=> H+ + IDP + tagatose-1,6-bisphosphate  (cytosol)
   Genes: PFKP or PFKL or PFKM
   Evidence: PMID 131802, 1810251

17. MAR08762, EC 4.1.2.13
   D-tagatose-6-phosphate <=> DHAP + glyceraldehyde  (cytosol)
   Genes: ALDOC or ALDOB or ALDOA or LOC112694756

18. D-Tagatose 1-Phosphate D-Glyceraldehyde-3-Phosphate-Lyase, EC 4.1.2.13
   D-Tagatose 1-Phosphate <=> DHAP + glyceraldehyde  (cytosol)
   Genes: ALDOB
   Evidence: PMID 2996495, 6284103, 6298387

19. MAR08764, EC 3.2.1.108
   H2O + lactose => galactose + glucose  (lysosome)
   Genes: LCT Closed in the default model.

20. MAR08766, EC 1.1.1.21
   galactose + H+ + NADPH <=> galactitol + NADP+  (cytosol)
   Genes: AKR1B1 or AKR1B10

21. Ketohexokinase (D-Tagatose), EC 2.7.1.3
   ATP + D-tagatose => ADP + H+ + D-Tagatose 1-Phosphate  (cytosol)
   Genes: KHK
   Evidence: PMID 2996495, 6284103, 6298387